2011007.0 (lanl/friendlyNets): D-Alanine metabolism
Organism: Bacillus sp. FJAT-45037
3 reactions and 3 genes.
The model file names no subsystems; reactions are grouped by the subsystem or pathway that their identifiers have in BiGG, VMH, KEGG or MetaCyc, so a group may be only a fragment of its pathway.

1. alanine racemase (rxn00283_c0), EC 5.1.1.1
   L-Alanine <=> D-Alanine  (cytosol)
   Genes: WP_100371665.1

2. D-Alanine:2-oxoglutarate aminotransferase (rxn00849_c0), EC 2.6.1.21
   D-Alanine + 2-Oxoglutarate <=> D-Glutamate + Pyruvate  (cytosol)
   Genes: WP_100373453.1

3. D-AlanineD-Alanine ligase (ADP-forming) (rxn00851_c0), EC 6.3.2.4
   ATP + 2 D-Alanine => ADP + Phosphate + H+ + Ala-Ala  (cytosol)
   Genes: WP_100372670.1

Genes: WP_100373453.1, WP_100371665.1, WP_100372670.1